One subsystem of GPB:bin_000082 (msysbio/microbetag), a genome-scale metabolic model of an organism or community that the file does not name: 20 reactions and 17 genes.
The model file names no subsystems; reactions are grouped by the subsystem or pathway that their identifiers have in BiGG, VMH, KEGG or MetaCyc, so a group may be only a fragment of its pathway.

1. 3-hydroxyisobutyryl-CoA hydrolase, EC 3.1.2.4
   (S)-3-Hydroxyisobutyryl-CoA + H2O -> 3-Hydroxy-2-methylpropanoate + Coenzyme A + H+  (cytosol)

2. Acyl CoA dehydrogenase  isobutyryl CoA, EC 1.3.99.2
   2 Isobutyryl-CoA + O2 -> 2 2-Methylprop-2-enoyl-CoA + 2 H2O  (cytosol)

3. Dihydroxy-acid dehydratase (2,3-dihydroxy-3-methylbutanoate), EC 4.2.1.9
   (R)-2,3-Dihydroxy-3-methylbutanoate -> 3-Methyl-2-oxobutanoate + H2O  (cytosol)
   Genes: GPB_bin_000082_GPB_bin_000082_contig_000001_1065

4. 2-isopropylmalate synthase, EC 2.3.3.13
   3-Methyl-2-oxobutanoate + Acetyl-CoA + H2O -> 3-Carboxy-3-hydroxy-4-methylpentanoate + Coenzyme A + H+  (cytosol)
   Genes: GPB_bin_000082_GPB_bin_000082_contig_000001_1489 or GPB_bin_000082_GPB_bin_000082_contig_000001_836

5. 2-isopropylmalate hydratase, EC 4.2.1.33
   2-Isopropylmaleate + H2O <-> 3-Carboxy-3-hydroxy-4-methylpentanoate  (cytosol)
   Genes: GPB_bin_000082_GPB_bin_000082_contig_000001_1165 and GPB_bin_000082_GPB_bin_000082_contig_000001_1166

6. Valine transaminase, EC 2.6.1.42, 2.6.1.6
   2-Oxoglutarate + L-Valine <-> 3-Methyl-2-oxobutanoate + L-Glutamate  (cytosol)
   Genes: GPB_bin_000082_GPB_bin_000082_contig_000001_780

7. Valine-pyruvate aminotransferase, EC 2.6.1.66
   3-Methyl-2-oxobutanoate + L-Alanine <-> Pyruvate + L-Valine  (cytosol)
   Genes: GPB_bin_000082_GPB_bin_000082_contig_000001_759

8. 2-aceto-2-hydroxybutanoate synthase, EC 2.2.1.6
   2-Oxobutanoate + H+ + Pyruvate -> (S)-2-Aceto-2-hydroxybutanoate + CO2  (cytosol)
   Genes: GPB_bin_000082_GPB_bin_000082_contig_000001_1349 or GPB_bin_000082_GPB_bin_000082_contig_000001_1487 or GPB_bin_000082_GPB_bin_000082_contig_000001_1488 or GPB_bin_000082_GPB_bin_000082_contig_000001_2464 or (GPB_bin_000082_GPB_bin_000082_contig_000001_1349 and GPB_bin_000082_GPB_bin_000082_contig_000001_1487) or (GPB_bin_000082_GPB_bin_000082_contig_000001_1487 and GPB_bin_000082_GPB_bin_000082_contig_000001_2464) or (GPB_bin_000082_GPB_bin_000082_contig_000001_2464 and GPB_bin_000082_GPB_bin_000082_contig_000001_2465)

9. Ketol-acid reductoisomerase (2-Acetolactate), EC 1.1.1.86
   (S)-2-Aceto-2-hydroxybutanoate + H+ + Nicotinamide adenine dinucleotide phosphate - reduced <-> (R)-2,3-Dihydroxy-3-methylpentanoate + Nicotinamide adenine dinucleotide phosphate  (cytosol)
   Genes: GPB_bin_000082_GPB_bin_000082_contig_000001_2463

10. Dihydroxy-acid dehydratase (2,3-dihydroxy-3-methylpentanoate), EC 4.2.1.9
   (R)-2,3-Dihydroxy-3-methylpentanoate -> (S)-3-Methyl-2-oxopentanoate + H2O  (cytosol)
   Genes: GPB_bin_000082_GPB_bin_000082_contig_000001_1065

11. Isoleucine transaminase, EC 2.6.1.42
   2-Oxoglutarate + L-Isoleucine <-> (S)-3-Methyl-2-oxopentanoate + L-Glutamate  (cytosol)
   Genes: GPB_bin_000082_GPB_bin_000082_contig_000001_780

12. Leucine transaminase, EC 2.6.1.42, 2.6.1.6, 2.6.1.67
   2-Oxoglutarate + L-Leucine <-> 4-Methyl-2-oxopentanoate + L-Glutamate  (cytosol)
   Genes: GPB_bin_000082_GPB_bin_000082_contig_000001_780

13. Acetolactate synthase, EC 2.2.1.6
   H+ + 2 Pyruvate -> (S)-2-Acetolactate + CO2  (cytosol)
   Genes: GPB_bin_000082_GPB_bin_000082_contig_000001_1349 or GPB_bin_000082_GPB_bin_000082_contig_000001_1487 or GPB_bin_000082_GPB_bin_000082_contig_000001_1488 or GPB_bin_000082_GPB_bin_000082_contig_000001_2464 or GPB_bin_000082_GPB_bin_000082_contig_000001_2465 or (GPB_bin_000082_GPB_bin_000082_contig_000001_1349 and GPB_bin_000082_GPB_bin_000082_contig_000001_1487) or (GPB_bin_000082_GPB_bin_000082_contig_000001_1487 and GPB_bin_000082_GPB_bin_000082_contig_000001_2464)

14. Ketol-acid reductoisomerase (2,3-dihydroxy-3-methylbutanoate), EC 1.1.1.383, 1.1.1.86
   (R)-2,3-Dihydroxy-3-methylbutanoate + Nicotinamide adenine dinucleotide phosphate <-> (S)-2-Acetolactate + H+ + Nicotinamide adenine dinucleotide phosphate - reduced  (cytosol)
   Genes: GPB_bin_000082_GPB_bin_000082_contig_000001_2463

15. IBHH
   2 methylbutyraldehyde + Nicotinamide adenine dinucleotide - reduced <-> H+ + Isobutanol + Nicotinamide adenine dinucleotide  (cytosol)
   Genes: GPB_bin_000082_GPB_bin_000082_contig_000001_2542

16. 3-isopropylmalate dehydrogenase, EC 1.1.1.85
   3-Carboxy-2-hydroxy-4-methylpentanoate + Nicotinamide adenine dinucleotide -> 3-Carboxy-4-methyl-2-oxopentanoate + H+ + Nicotinamide adenine dinucleotide - reduced  (cytosol)
   Genes: GPB_bin_000082_GPB_bin_000082_contig_000001_2531

17. 2-Oxo-4-methyl-3-carboxypentanoate decarboxylation, EC 1.1.1.85
   3-Carboxy-4-methyl-2-oxopentanoate + H+ -> 4-Methyl-2-oxopentanoate + CO2  (cytosol)
   Genes: GPB_bin_000082_GPB_bin_000082_contig_000001_2531 (can also be spontaneous)

18. 3-isopropylmalate dehydratase, EC 4.2.1.33
   3-Carboxy-2-hydroxy-4-methylpentanoate <-> 2-Isopropylmaleate + H2O  (cytosol)
   Genes: GPB_bin_000082_GPB_bin_000082_contig_000001_1165 and GPB_bin_000082_GPB_bin_000082_contig_000001_1166

19. Methylmalonate semialdehyde dehydrogenase, EC 1.2.1.27
   2-Methyl-3-oxopropanoate + Coenzyme A + Nicotinamide adenine dinucleotide -> CO2 + Nicotinamide adenine dinucleotide - reduced + Propanoyl-CoA  (cytosol)
   Genes: GPB_bin_000082_GPB_bin_000082_contig_000001_1609

20. L-threonine deaminase, EC 4.3.1.19
   L-Threonine -> 2-Oxobutanoate + Ammonium  (cytosol)
   Genes: GPB_bin_000082_GPB_bin_000082_contig_000001_198

Genes: GPB_bin_000082_GPB_bin_000082_contig_000001_1349, GPB_bin_000082_GPB_bin_000082_contig_000001_1487, GPB_bin_000082_GPB_bin_000082_contig_000001_1488, GPB_bin_000082_GPB_bin_000082_contig_000001_2464, GPB_bin_000082_GPB_bin_000082_contig_000001_2465, GPB_bin_000082_GPB_bin_000082_contig_000001_1065, GPB_bin_000082_GPB_bin_000082_contig_000001_2542, GPB_bin_000082_GPB_bin_000082_contig_000001_780, GPB_bin_000082_GPB_bin_000082_contig_000001_2531, GPB_bin_000082_GPB_bin_000082_contig_000001_1165, GPB_bin_000082_GPB_bin_000082_contig_000001_1166, GPB_bin_000082_GPB_bin_000082_contig_000001_1489, GPB_bin_000082_GPB_bin_000082_contig_000001_836, GPB_bin_000082_GPB_bin_000082_contig_000001_2463, GPB_bin_000082_GPB_bin_000082_contig_000001_1609, GPB_bin_000082_GPB_bin_000082_contig_000001_198, GPB_bin_000082_GPB_bin_000082_contig_000001_759

Subsystem: Valine, leucine, and isoleucine metabolism